One subsystem of Path2Models BMID000000142721, a genome-scale metabolic model of Burkholderia pseudomallei 1026b: 2 reactions and 2 genes.
The model assigns no subsystems; reactions are grouped by the KEGG pathway of their KEGG reaction, so a group may be only a fragment of its pathway. Arrows are two-way because the pipeline did not curate directions.

1. 4-keto-anhydrotetracycline:FADH2 oxidoreductase (7-halogenating), EC 1.14.14.-
   2 H2O + FAD + 4-Dedimethylamine-4-oxo-anhydro-7-Cl-tetracycline <=> H(+) + FADH2 + dioxygen + Cl(-) + 4-Dedimethylamino-4-oxo-anhydrotetracycline  (intracellular)
   Genes: BP1026B_II1107

2. FMNH2:NAD+ oxidoreductase, EC 1.5.1.-, 1.5.1.29, 1.5.1.39, 1.5.1.41, 1.5.1.42
   2 H(+) + NADH(2-) + flavin mononucleotide <=> FMNH2 + NAD(+)  (intracellular)
   Genes: BP1026B_II1519

Subsystem: Biosynthesis of type II polyketide products